MetaCyc:L-isoleucine biosynthesis I (from threonine) in an organism or community that the file does not name
Subsystem of Model Exported from COBRA Toolbox (emilpaulitz/PCM), a genome-scale metabolic model of an organism or community that the file does not name. It holds 3 reactions and 5 genes.

1. L-Isoleucine:2-oxoglutarate aminotransferase (R02199), EC 2.6.1.42
   alpha-Ketoglutarate, 2-Oxoglutarate + H+, proton + L-Isoleucine <-> Glutamate + (S)-3-Methyl-2-oxopentanoic acid  (chloroplast)
   Genes: HHK36_009709

2. (R)-2,3-Dihydroxy-3-methylpentanoate hydro-lyase (R05070), EC 4.2.1.9
   (R)-2,3-Dihydroxy-3-methylpentanoate -> H2O, water + (S)-3-Methyl-2-oxopentanoic acid  (chloroplast)

3. pyruvate:2-oxobutanoate acetaldehydetransferase (decarboxylating) (R08648), EC 2.2.1.6
   Pyruvate + 2 H+, proton + 2-Oxobutanoate -> CO2, carbon dioxide + (S)-2-Aceto-2-hydroxybutanoate  (chloroplast)
   Genes: HHK36_007581 or HHK36_015839 or lcl_JABCRI010000004.1_prot_KAF8408429.1_1642 or lcl_JABCRI010000010.1_prot_KAF8399967.1_1336